One subsystem of Lactobacillus gasseri ATCC 33323 (idlip/cg-pipeline), a genome-scale metabolic model of Lactobacillus gasseri ATCC 33323 = JCM 1131: 8 reactions and 1 gene.

reaction | equation | compartment | EC | gene rule | PMID
adenylsuccinate lyase | N6-(1,2-Dicarboxyethyl)-AMP <-> AMP + Fumarate | cytoplasm | 4.3.2.2 | 324831.17.peg.383 | -
adenylosuccinate lyase | (S)-2-[5-Amino-1-(5-phospho-D-ribosyl)imidazole-4-carboxamido]succinate <-> 5-Amino-1-(5-Phospho-D-ribosyl)imidazole-4-carboxamide + Fumarate | cytoplasm | 4.3.2.2 | 324831.17.peg.383 | -
Glutamine Phosphoribosyldiphosphate Amidotransferase | L-glutamine + H2O + 5-Phospho-alpha-D-ribose 1-diphosphate -> L-glutamate(1-) + Diphosphate + 5-Phospho-beta-D-ribosylamine | cytoplasm | 2.4.2.14 | - | -
phosphoribosylglycinamide synthetase | ATP + Glycine + 5-Phospho-beta-D-ribosylamine -> ADP + N1-(5-Phospho-D-ribosyl)glycinamide + H+ + phosphate | cytoplasm | 6.3.4.13 | - | -
phosphoribosylglycinamide formyltransferase, irreversible | 10-Formyltetrahydrofolate + N1-(5-Phospho-D-ribosyl)glycinamide -> N2-Formyl-N1-(5-phospho-D-ribosyl)glycinamide + H+ + 5,6,7,8-Tetrahydrofolate | cytoplasm | 2.1.2.2 | - | -
Phosphoribosylformylglycinamidine Synthase | ATP + N2-Formyl-N1-(5-phospho-D-ribosyl)glycinamide + L-glutamine + H2O -> ADP + 2-(Formamido)-N1-(5-phospho-D-ribosyl)acetamidine + L-glutamate(1-) + H+ + phosphate | cytoplasm | 6.3.5.3 | - | -
phosphoribosylaminoimidazole synthase | ATP + 2-(Formamido)-N1-(5-phospho-D-ribosyl)acetamidine -> ADP + 5-amino-1-(5-phospho-D-ribosyl)imidazole + 2 H+ + phosphate | cytoplasm | 6.3.3.1 | - | -
GAR transformylase-T | ATP + Formate + N1-(5-Phospho-D-ribosyl)glycinamide -> ADP + N2-Formyl-N1-(5-phospho-D-ribosyl)glycinamide + H+ + phosphate | cytoplasm | 2.1.2.- | - | -

Subsystem: Purine synthesis